One subsystem of AGORA2 Streptococcus pneumoniae BS455, a genome-scale metabolic model of Streptococcus pneumoniae BS455, version 2.01: 11 reactions and 12 genes.

1. 3-deoxy-D-arabino-heptulosonate 7-phosphate synthetase, EC 4.1.2.15
   D-Erythrose 4-phosphate + H2O + Phosphoenolpyruvate → 2-Dehydro-3-deoxy-D-arabino-heptonate 7-phosphate + phosphate  (cytosol)
   Genes: unknown gene and (CGSSPBS455_RS14675 or CGSSPBS455_RS14670) and unknown gene
   MetaNetX MNXR1486

2. 3-dehydroquinate synthase, EC 4.2.3.4
   2-Dehydro-3-deoxy-D-arabino-heptonate 7-phosphate → 3-Dehydroquinate + phosphate  (cytosol)
   Genes: CGSSPBS455_RS15750
   MetaNetX MNXR1594

3. 3-dehydroquinate dehydratase, irreversible, EC 4.2.1.10
   3-Dehydroquinate → 3-Dehydroshikimate + H2O  (cytosol)
   Genes: CGSSPBS455_RS15760
   MetaNetX MNXR55233

4. shikimate dehydrogenase, EC 1.1.1.25
   3-Dehydroshikimate + H+ + NADPH ⇌ NADP+ + Shikimate  (cytosol)
   Genes: CGSSPBS455_RS15755
   MetaNetX MNXR55917

5. shikimate kinase, EC 2.7.1.71
   ATP + Shikimate → ADP + H+ + Shikimate 5-phosphate  (cytosol)
   Genes: 595501.4.747_1.peg
   MetaNetX MNXR4842

6. 3-phosphoshikimate 1-carboxyvinyltransferase, EC 2.5.1.19
   Phosphoenolpyruvate + Shikimate 5-phosphate ⇌ 5-O-(1-Carboxyvinyl)-3-phosphoshikimate + phosphate  (cytosol)
   Genes: 595501.4.748_6.peg
   MetaNetX MNXR4464

7. chorismate synthase, EC 4.2.3.5
   5-O-(1-Carboxyvinyl)-3-phosphoshikimate → chorismate + phosphate  (cytosol)
   Genes: 595501.4.751_9.peg
   MetaNetX MNXR1160

8. chorismate mutase, EC 5.4.99.5
   chorismate → Prephenate  (cytosol)
   Genes: 595501.4.718_10.peg
   MetaNetX MNXR1159

9. L-arogenate:2-oxoglutarate aminotransferase, EC 2.6.1.57
   L-Arogenate + Oxaloacetate ⇌ L-aspartate + Prephenate  (cytosol)
   Genes: 595501.4.1570_21.peg or 595501.4.337_18.peg
   MetaNetX MNXR8691

10. prephenate dehydratase, EC 4.2.1.51
   H+ + Prephenate → CO2 + H2O + keto-phenylpyruvate  (cytosol)
   Genes: 595501.4.746_13.peg
   MetaNetX MNXR4404

11. Phenylalanine Transaminase, EC 2.6.1.1, 2.6.1.42, 2.6.1.5, 2.6.1.57, 2.6.1.58, 2.6.1.9
   2-Oxoglutarate + L-phenylalanine ⇌ L-glutamate + keto-phenylpyruvate  (cytosol)
   Genes: 595501.4.1570_21.peg or 595501.4.337_18.peg
   Rhea 25155; KEGG R00694; MetaNetX MNXR102631

Genes: 595501.4.718_10.peg, 595501.4.751_9.peg, CGSSPBS455_RS14675, CGSSPBS455_RS14670, CGSSPBS455_RS15750, CGSSPBS455_RS15760, 595501.4.1570_21.peg, 595501.4.337_18.peg, 595501.4.746_13.peg, 595501.4.748_6.peg, CGSSPBS455_RS15755, 595501.4.747_1.peg

Subsystem: Phenylalanine metabolism